# Cardiolipin Biosynthesis CL(13:0/i-13:0/i-14:0/a-21:0) (PW198948)

Organism: Homo sapiens
Category: Metabolic

## Summary
Cardiolipin (CL) is an important component of the inner mitochondrial membrane where it constitutes about 20% of the total lipid composition. It is essential for the optimal function of numerous enzymes that are involved in mitochondrial energy metabolism (Wikipedia). Cardiolipin biosynthesis occurs mainly in the mitochondria, but there also exists an alternative synthesis route for CDP-diacylglycerol that takes place in the endoplasmic reticulum. This second route may supplement this pathway. All membrane-localized enzymes are coloured dark green in the image. First, dihydroxyacetone phosphate (or glycerone phosphate) from glycolysis is used by the cytosolic enzyme glycerol-3-phosphate dehydrogenase [NAD(+)] to synthesize sn-glycerol 3-phosphate. Second, the mitochondrial outer membrane enzyme glycerol-3-phosphate acyltransferase esterifies an acyl-group to the sn-1 position of sn-glycerol 3-phosphate to form 1-acyl-sn-glycerol 3-phosphate (lysophosphatidic acid or LPA). Third, the enzyme 1-acyl-sn-glycerol-3-phosphate acyltransferase converts LPA into phosphatidic acid (PA or 1,2-diacyl-sn-glycerol 3-phosphate) by esterifying an acyl-group to the sn-2 position of the glycerol backbone. PA is then transferred to the inner mitochondrial membrane to continue cardiolipin synthesis. Fourth, magnesium-dependent phosphatidate cytidylyltransferase catalyzes the conversion of PA into CDP-diacylglycerol. Fifth, CDP-diacylglycerol--glycerol-3-phosphate 3-phosphatidyltransferase synthesizes phosphatidylglycerophosphate (PGP). Sixth, phosphatidylglycerophosphatase and protein-tyrosine phosphatase dephosphorylates PGP to form phosphatidylglycerol (PG). Last, cardiolipin synthase catalyzes the synthesis of cardiolipin by transferring a phosphatidyl group from a second CDP-diacylglycerol to PG. It requires a divalent metal cation cofactor.

## Reactions among these elements
1. Dihydroxyacetone phosphate + NADH => Glycerol 3-phosphate + NAD; catalyst: Glycerol-3-phosphate dehydrogenase [NAD(+)], cytoplasmic (GPD1)

## Proteins
Glycerol-3-phosphate dehydrogenase [NAD(+)], cytoplasmic (GPD1, P21695); 1-Acyl-sn-glycerol-3-phosphate acyltransferase epsilon (AGPAT5, Q9NUQ2); Phosphatidate cytidylyltransferase 2 (CDS2, O95674); CDP-diacylglycerol--glycerol-3-phosphate 3-phosphatidyltransferase, mitochondrial (PGS1, Q32NB8); Phosphatidylglycerophosphatase and protein-tyrosine phosphatase 1 (PTPMT1, Q8WUK0); Cardiolipin synthase (CRLS1, Q9UJA2); Glycerol-3-phosphate acyltransferase

## Genes in the diagram
GPAM

## Metabolites
CDP-DG(i-14:0/a-21:0); Coenzyme A; Cytidine monophosphate; Cytidine triphosphate; Dihydroxyacetone phosphate; Glycerol 3-phosphate; Hydrogen Ion; Isotridecanoyl-CoA; NAD; NADH; PG(16:0/16:0); Phosphate; Pyrophosphate; Tridecanoyl-CoA; Water

## References
PMID 16678169, PMID 21173190, PMID 22409430, PMID 18238778, PMID 16460752